Cardiolipin Biosynthesis CL(22:5(4Z,7Z,10Z,13Z,16Z)/22:6(4Z,7Z,10Z,13Z,16Z,19Z)/22:5(7Z,10Z,13Z,16Z,19Z)/22:6(4Z,7Z,10Z,13Z,16Z,19Z)) (SMP0030029, PW030907)

Organism: Homo sapiens
Category: Metabolic

Summary:
Cardiolipin (CL) is an important component of the inner mitochondrial membrane where it constitutes about 20% of the total lipid composition. It is essential for the optimal function of numerous enzymes that are involved in mitochondrial energy metabolism. (Wikipedia) Cardiolipin biosynthesis occurs mainly in the mitochondria, but there also exists an alternative synthesis route for CDP-diacylglycerol that takes place in the endoplasmic reticulum. This second route may supplement this pathway. All membrane-localized enzymes are coloured dark green in the image. First, dihydroxyacetone phosphate (or glycerone phosphate) from glycolysis is used by the cytosolic enzyme glycerol-3-phosphate dehydrogenase [NAD(+)] to synthesize sn-glycerol 3-phosphate. Second, the mitochondrial outer membrane enzyme glycerol-3-phosphate acyltransferase esterifies an acyl-group to the sn-1 position of sn-glycerol 3-phosphate to form 1-acyl-sn-glycerol 3-phosphate (lysophosphatidic acid or LPA). Third, the enzyme 1-acyl-sn-glycerol-3-phosphate acyltransferase converts LPA into phosphatidic acid (PA or 1,2-diacyl-sn-glycerol 3-phosphate) by esterifying an acyl-group to the sn-2 position of the glycerol backbone. PA is then transferred to the inner mitochondrial membrane to continue cardiolipin synthesis. Fourth, magnesium-dependent phosphatidate cytidylyltransferase catalyzes the conversion of PA into CDP-diacylglycerol. Fifth, CDP-diacylglycerol--glycerol-3-phosphate 3-phosphatidyltransferase synthesizes phosphatidylglycerophosphate (PGP). Sixth, phosphatidylglycerophosphatase and protein-tyrosine phosphatase dephosphorylates PGP to form phosphatidylglycerol (PG). Last, cardiolipin synthase catalyzes the synthesis of cardiolipin by transferring a phosphatidyl group from a second CDP-diacylglycerol to PG. It requires a divalent metal cation cofactor.

Proteins:
Phosphatidate cytidylyltransferase 2 (CDS2, O95674); Cardiolipin synthase (CRLS1, Q9UJA2); CDP-diacylglycerol--glycerol-3-phosphate 3-phosphatidyltransferase, mitochondrial (PGS1, Q32NB8); Glycerol-3-phosphate acyltransferase 1, mitochondrial (GPAM, Q9HCL2); Glycerol-3-phosphate dehydrogenase [NAD(+)], cytoplasmic (GPD1, P21695); Phosphatidylglycerophosphatase and protein-tyrosine phosphatase 1 (PTPMT1, Q8WUK0); 1-acyl-sn-glycerol-3-phosphate acyltransferase epsilon (AGPAT5, Q9NUQ2)

Metabolites:
CDP-DG(22:5(4Z,7Z,10Z,13Z,16Z)/22:6(4Z,7Z,10Z,13Z,16Z,19Z)); CDP-DG(22:5(7Z,10Z,13Z,16Z,19Z)/22:6(4Z,7Z,10Z,13Z,16Z,19Z)); CL(22:5(4Z,7Z,10Z,13Z,16Z)/22:6(4Z,7Z,10Z,13Z,16Z,19Z)/22:5(7Z,10Z,13Z,16Z,19Z)/22:6(4Z,7Z,10Z,13Z,16Z,19Z)); Coenzyme A; Cytidine monophosphate; Cytidine triphosphate; Dihydroxyacetone phosphate; Docosahexaenoyl-CoA; Glycerol 3-phosphate; Hydrogen Ion; LPA(22:5(4Z,7Z,10Z,13Z,16Z)/0:0); NAD; NADH; Osbondoyl-CoA; PA(22:5(4Z,7Z,10Z,13Z,16Z)/22:6(4Z,7Z,10Z,13Z,16Z,19Z)); PG(22:5(4Z,7Z,10Z,13Z,16Z)/22:6(4Z,7Z,10Z,13Z,16Z,19Z)); PGP(22:5(4Z,7Z,10Z,13Z,16Z)/22:6(4Z,7Z,10Z,13Z,16Z,19Z)); Phosphate; Pyrophosphate; Water

Steps:
1. NADH + Dihydroxyacetone phosphate + Hydrogen Ion => NAD + Glycerol 3-phosphate; catalysed by Glycerol-3-phosphate dehydrogenase [NAD(+)], cytoplasmic (GPD1)
2. Osbondoyl-CoA + Glycerol 3-phosphate => Coenzyme A + LPA(22:5(4Z,7Z,10Z,13Z,16Z)/0:0); catalysed by Glycerol-3-phosphate acyltransferase 1, mitochondrial (GPAM)
3. Docosahexaenoyl-CoA + LPA(22:5(4Z,7Z,10Z,13Z,16Z)/0:0) => Coenzyme A + PA(22:5(4Z,7Z,10Z,13Z,16Z)/22:6(4Z,7Z,10Z,13Z,16Z,19Z)); catalysed by 1-acyl-sn-glycerol-3-phosphate acyltransferase epsilon (AGPAT5)
4. Cytidine triphosphate + PA(22:5(4Z,7Z,10Z,13Z,16Z)/22:6(4Z,7Z,10Z,13Z,16Z,19Z)) => Pyrophosphate + CDP-DG(22:5(4Z,7Z,10Z,13Z,16Z)/22:6(4Z,7Z,10Z,13Z,16Z,19Z)); catalysed by Phosphatidate cytidylyltransferase 2 (CDS2); EC 2.7.7.41
5. CDP-DG(22:5(4Z,7Z,10Z,13Z,16Z)/22:6(4Z,7Z,10Z,13Z,16Z,19Z)) + Glycerol 3-phosphate => Cytidine monophosphate + PGP(22:5(4Z,7Z,10Z,13Z,16Z)/22:6(4Z,7Z,10Z,13Z,16Z,19Z)); catalysed by CDP-diacylglycerol--glycerol-3-phosphate 3-phosphatidyltransferase, mitochondrial (PGS1); EC 2.7.8.5
6. Water + PGP(22:5(4Z,7Z,10Z,13Z,16Z)/22:6(4Z,7Z,10Z,13Z,16Z,19Z)) => PG(22:5(4Z,7Z,10Z,13Z,16Z)/22:6(4Z,7Z,10Z,13Z,16Z,19Z)) + Phosphate; catalysed by Phosphatidylglycerophosphatase and protein-tyrosine phosphatase 1 (PTPMT1)
7. PG(22:5(4Z,7Z,10Z,13Z,16Z)/22:6(4Z,7Z,10Z,13Z,16Z,19Z)) + CDP-DG(22:5(7Z,10Z,13Z,16Z,19Z)/22:6(4Z,7Z,10Z,13Z,16Z,19Z)) => Cytidine monophosphate + CL(22:5(4Z,7Z,10Z,13Z,16Z)/22:6(4Z,7Z,10Z,13Z,16Z,19Z)/22:5(7Z,10Z,13Z,16Z,19Z)/22:6(4Z,7Z,10Z,13Z,16Z,19Z)); catalysed by Cardiolipin synthase (CRLS1)

Linked pathways:
Glycolysis via Dihydroxyacetone phosphate

References:
PMID 16678169, PMID 21173190, PMID 22409430, PMID 18238778, PMID 16460752, PMID 24549054, PMID 7772607, PMID 14702039, PMID 17974005